The Consensus Genome-Scale Metabolic Model of Yeast (rpazuki/Organisms-Of-Interest): Nitrogen metabolism
Organism: an organism or community that the file does not name
4 reactions and 4 genes.

1. glutamate dehydrogenase (NAD) (r_0470), EC 1.4.1.2
   H2O + L-glutamate + NAD -> 2-oxoglutarate + ammonium + H+ + NADH  (cytoplasm)
   Genes: YDL215C [Fusarium_graminearum@Seq_431]
   Evidence: PMID 14554197

2. glutamate dehydrogenase (NADP) (r_0471), EC 1.4.1.4
   2-oxoglutarate + ammonium + H+ + NADPH -> H2O + L-glutamate + NADP(+)  (cytoplasm)
   Genes: YAL062W [Fusarium_graminearum@Seq_11955]

3. glutamine synthetase (r_0476), EC 6.3.1.2
   ammonium + ATP + L-glutamate -> ADP + H+ + L-glutamine + phosphate  (cytoplasm)
   Genes: YPR035W [Fusarium_graminearum@Seq_3456]
   Evidence: PMID 9611819

4. glutamate synthase (NADH2) (r_0472), EC 1.4.1.14
   2-oxoglutarate + H+ + L-glutamine + NADH -> 2 L-glutamate + NAD  (cytoplasm)
   Genes: YDL171C [Fusarium_graminearum@Seq_796]
   Evidence: PMID 9657994

Genes: YDL215C, YAL062W, YDL171C, YPR035W